One subsystem of GCA_000026225.1 (dienerlab/2026_strain_course), a genome-scale metabolic model of an organism or community that the file does not name: 28 reactions and 23 genes.

1. phosphate:oxaloacetate carboxy-lyase (adding phosphate;phosphoenolpyruvate-forming), EC 4.1.1.31
   H2O + CO2 + Phosphoenolpyruvate => Phosphate + H+ + Oxaloacetate  (cytosol)
   Genes: CU928158_2_3594

2. acetyl-CoA:oxaloacetate C-acetyltransferase (thioester-hydrolysing), EC 2.3.3.3, 2.3.3.16, 2.3.3.1
   H2O + Acetyl-CoA + Oxaloacetate => H+ + CoA + Citrate  (cytosol)
   Genes: CU928158_2_2274 or CU928158_2_2527

3. citrate hydroxymutase, EC 4.2.1.3
   Citrate <=> Isocitrate  (cytosol)
   Genes: CU928158_2_133 or CU928158_2_1583 or CU928158_2_2526 or CU928158_2_3478 or CU928158_2_3480 or CU928158_2_3482

4. Isocitrate:NADP+ oxidoreductase (decarboxylating), EC 1.1.1.42
   NADP + Isocitrate => CO2 + NADPH + 2-Oxoglutarate  (cytosol)
   Genes: CU928158_2_1695

5. Isocitrate:NADP+ oxidoreductase (decarboxylating), EC 1.1.1.42
   NADP + Isocitrate <=> H+ + NADPH + Oxalosuccinate  (cytosol)
   Genes: CU928158_2_1695

6. oxalosuccinate carboxy-lyase (2-oxoglutarate-forming), EC 1.1.1.42
   H+ + Oxalosuccinate => CO2 + 2-Oxoglutarate  (cytosol)
   Genes: CU928158_2_1695

7. Isocitrate:NADP+ oxidoreductase, EC 1.1.1.42
   NADP + D-threo-Isocitric acid <=> H+ + NADPH + Oxalosuccinate  (cytosol)
   Genes: CU928158_2_1695

8. Isocitrate:NADP+ oxidoreductase, EC 1.1.1.42
   NADP + D-erythro-Isocitric acid <=> H+ + NADPH + Oxalosuccinate  (cytosol)
   Genes: CU928158_2_1695

9. isocitrate hydro-lyase (cis-aconitate-forming), EC 4.2.1.3
   Isocitrate <=> H2O + cis-Aconitate  (cytosol)
   Genes: CU928158_2_133 or CU928158_2_1583 or CU928158_2_2526 or CU928158_2_3478 or CU928158_2_3480 or CU928158_2_3482

10. citrate hydro-lyase (cis-aconitate-forming), EC 4.2.1.3
   Citrate <=> H2O + cis-Aconitate  (cytosol)
   Genes: CU928158_2_133 or CU928158_2_1583 or CU928158_2_2526 or CU928158_2_3478 or CU928158_2_3480 or CU928158_2_3482

11. isocitrate hydro-lyase (cis-aconitate-forming), EC 4.2.1.3
   D-threo-Isocitric acid <=> H2O + cis-Aconitate  (cytosol)
   Genes: CU928158_2_133 or CU928158_2_1583 or CU928158_2_2526 or CU928158_2_3478 or CU928158_2_3480 or CU928158_2_3482

12. isocitrate hydro-lyase (cis-aconitate-forming), EC 4.2.1.3
   D-erythro-Isocitric acid <=> H2O + cis-Aconitate  (cytosol)
   Genes: CU928158_2_133 or CU928158_2_1583 or CU928158_2_2526 or CU928158_2_3478 or CU928158_2_3480 or CU928158_2_3482

13. citrate hydroxymutase, EC 4.2.1.3
   Citrate <=> D-threo-Isocitric acid  (cytosol)
   Genes: CU928158_2_133 or CU928158_2_1583 or CU928158_2_2526 or CU928158_2_3478 or CU928158_2_3480 or CU928158_2_3482

14. Isocitrate:NADP+ oxidoreductase (decarboxylating), EC 1.1.1.42
   NADP + D-threo-Isocitric acid => CO2 + NADPH + 2-Oxoglutarate  (cytosol)
   Genes: CU928158_2_1695

15. citrate hydroxymutase, EC 4.2.1.3
   Citrate <=> D-erythro-Isocitric acid  (cytosol)
   Genes: CU928158_2_133 or CU928158_2_1583 or CU928158_2_2526 or CU928158_2_3478 or CU928158_2_3480 or CU928158_2_3482

16. Isocitrate:NADP+ oxidoreductase (decarboxylating), EC 1.1.1.42
   NADP + D-erythro-Isocitric acid => CO2 + NADPH + 2-Oxoglutarate  (cytosol)
   Genes: CU928158_2_1695

17. (S)-Malate:oxygen oxidoreductase, EC 1.1.5.4
   O2 + L-Malate => H2O2 + Oxaloacetate  (cytosol)
   Genes: CU928158_2_885

18. (S)-malate hydro-lyase (fumarate-forming), EC 4.2.1.2
   L-Malate <=> H2O + Fumarate  (cytosol)
   Genes: CU928158_2_1335 or CU928158_2_1336 or CU928158_2_2264 or CU928158_2_2718 or CU928158_2_3949 or CU928158_2_3963

19. fumarate reductase, EC 1.3.5.1
   Fumarate + Menaquinol 8 => Succinate + Menaquinone 8  (cytosol)
   Genes: (CU928158_2_2271 or CU928158_2_3978 or CU928158_2_3979 or CU928158_2_455) and CU928158_2_3976 and CU928158_2_3977

20. fumarate reductase complex (i.e. FRD, involved in anaerobic respiration, repressed in aerobic respiration), EC 1.3.5.1
   Succinate + Ubiquinone-8 => Fumarate + Ubiquinol-8  (cytosol)
   Genes: (CU928158_2_2271 or CU928158_2_3978 or CU928158_2_3979 or CU928158_2_455) and CU928158_2_3976 and CU928158_2_3977

21. fumarate reductase, EC 1.3.5.1
   Fumarate + 2-Demethylmenaquinol 8 => Succinate + 2-Demethylmenaquinone 8  (cytosol)
   Genes: (CU928158_2_2271 or CU928158_2_3978 or CU928158_2_3979 or CU928158_2_455) and CU928158_2_3976 and CU928158_2_3977

22. Succinic dehydrogenase, EC 1.3.5.1
   Succinate + Ubiquinone-6 => Fumarate + Ubiquinol-6  (cytosol)
   Genes: (CU928158_2_2271 or CU928158_2_3978 or CU928158_2_3979 or CU928158_2_455) and CU928158_2_3976 and CU928158_2_3977

23. fumarate reductase, EC 1.3.5.1
   Fumarate + Menaquinol6 => Succinate + Menaquinone6  (cytosol)
   Genes: (CU928158_2_2271 or CU928158_2_3978 or CU928158_2_3979 or CU928158_2_455) and CU928158_2_3976 and CU928158_2_3977

24. succinate dehydrogenase (menaquinol 7:0 proton), EC 1.3.5.1
   Fumarate [cytosol] + mql7 [extracellular space] <=> Succinate [cytosol] + Menaquinone 7 [extracellular space]
   Genes: (CU928158_2_2271 or CU928158_2_3978 or CU928158_2_3979 or CU928158_2_455) and CU928158_2_3976 and CU928158_2_3977

25. MDH4, EC 1.1.5.4
   L-Malate + Menaquinone6 => Oxaloacetate + Menaquinol6  (cytosol)
   Genes: CU928158_2_885

26. succinate dehydrogenase (methylmenaquinol 7: 0proton), EC 1.3.5.1
   Fumarate [cytosol] + methymenaquinol 7 [extracellular space] => Succinate [cytosol] + methylmenaquinone 7 [extracellular space]
   Genes: (CU928158_2_2271 or CU928158_2_3978 or CU928158_2_3979 or CU928158_2_455) and CU928158_2_3976 and CU928158_2_3977

27. Malate dehydrogenase (menaquinone 8 as acceptor), EC 1.1.5.4
   L-Malate + Menaquinone 8 => Oxaloacetate + Menaquinol 8  (cytosol)
   Genes: CU928158_2_885

28. FAD-dependent malate dehydrogenase, EC 1.1.5.4
   L-Malate + Ubiquinone-8 => Oxaloacetate + Ubiquinol-8  (cytosol)
   Genes: CU928158_2_885

Subsystem: partial TCA cycle (obligate autotrophs)